One subsystem of OFructModel (HelgeMonsson/MasterThesis), a genome-scale metabolic model of Escherichia coli str. K-12 substr. MG1655: 276 reactions and 9 genes (part 2 of 2).
The model file names no subsystems; reactions are grouped by the subsystem or pathway that their identifiers have in BiGG, VMH, KEGG or MetaCyc, so a group may be only a fragment of its pathway.

137. Glycerol-2-phosphate transport via diffusion (extracellular to periplasm)
   Glycerol 2-phosphate [extracellular space] <=> Glycerol 2-phosphate [periplasm]
   Genes: phoE [b0241] or ompF [b0929] or ompN [b1377] or ompC [b2215]

138. Glycerol-3-phosphate transport via diffusion (extracellular to periplasm)
   Glycerol 3-phosphate [extracellular space] <=> Glycerol 3-phosphate [periplasm]
   Genes: phoE [b0241] or ompF [b0929] or ompN [b1377] or ompC [b2215]

139. D-glycerate transport via diffusion (extracellular to periplasm)
   (R)-Glycerate [extracellular space] <=> (R)-Glycerate [periplasm]
   Genes: phoE [b0241] or ompF [b0929] or ompN [b1377] or ompC [b2215]

140. Glycolate transport via diffusion (extracellular to periplasm)
   Glycolate [extracellular space] <=> Glycolate [periplasm]
   Genes: phoE [b0241] or ompF [b0929] or ompN [b1377] or ompC [b2215]

141. Glycerol transport via diffusion (extracellular to periplasm)
   Glycerol [extracellular space] <=> Glycerol [periplasm]
   Genes: phoE [b0241] or ompF [b0929] or ompN [b1377] or ompC [b2215]

142. Glycine transport via diffusion (extracellular to periplasm)
   Glycine [extracellular space] <=> Glycine [periplasm]
   Genes: phoE [b0241] or ompF [b0929] or ompN [b1377] or ompC [b2215]

143. GMP transport via diffusion (extracellular to periplasm)
   GMP [extracellular space] <=> GMP [periplasm]
   Genes: ompC [b2215] or phoE [b0241] or ompF [b0929] or ompN [b1377]

144. Guanosine transport via diffusion (extracellular to periplasm)
   Guanosine [extracellular space] <=> Guanosine [periplasm]
   Genes: phoE [b0241] or ompF [b0929] or ompN [b1377] or ompC [b2215]

145. Glutathione (ox) transport via diffusion (extracellular to periplasm)
   Oxidized glutathione [extracellular space] <=> Oxidized glutathione [periplasm]
   Genes: phoE [b0241] or ompF [b0929] or ompN [b1377] or ompC [b2215]

146. Glutathione transport via diffusion (extracellular to periplasm)
   Reduced glutathione [extracellular space] <=> Reduced glutathione [periplasm]
   Genes: phoE [b0241] or ompF [b0929] or ompN [b1377] or ompC [b2215]

147. GTP transport via diffusion (extracellular to periplasm)
   GTP [extracellular space] <=> GTP [periplasm]
   Genes: ompN [b1377] or ompC [b2215] or phoE [b0241] or ompF [b0929]

148. Hydrogen peroxide transport via diffusion (external)
   Hydrogen peroxide [extracellular space] <=> Hydrogen peroxide [periplasm]
   Genes: phoE [b0241] or ompF [b0929] or ompN [b1377] or ompC [b2215]

149. H2O transport via diffusion (extracellular to periplasm)
   H2O [extracellular space] <=> H2O [periplasm]
   Genes: ompL [b3875] or spontaneous or ompG [b1319] or ompA [b0957] or ompC [b2215] or phoE [b0241] or ompN [b1377] or ompF [b0929]

150. H2s transport via diffusion (extracellular to periplasm)
   Hydrogen sulfide [extracellular space] <=> Hydrogen sulfide [periplasm]
   Genes: ompN [b1377] or ompC [b2215] or phoE [b0241] or ompF [b0929]

151. Hydrogen transport via diffusion (extracellular to periplasm)
   Hydrogen [extracellular space] <=> Hydrogen [periplasm]
   Genes: phoE [b0241] or ompF [b0929] or ompN [b1377] or ompC [b2215]

152. 3-hydroxycinnamic acid transport via diffusion (extracellular to periplasm)
   3-hydroxycinnamic acid [extracellular space] <=> 3-hydroxycinnamic acid [periplasm]
   Genes: phoE [b0241] or ompF [b0929] or ompN [b1377] or ompC [b2215]

153. Mercury (Hg+2) transport via diffusion (extracellular to periplasm)
   Mercury charged 2 [extracellular space] <=> Mercury charged 2 [periplasm]
   Genes: phoE [b0241] or ompF [b0929] or ompN [b1377] or ompC [b2215]

154. L-histidine transport via diffusion (extracellular to periplasm)
   L-Histidine [extracellular space] <=> L-Histidine [periplasm]
   Genes: phoE [b0241] or ompF [b0929] or ompN [b1377] or ompC [b2215]

155. L-homoserine transport via diffusion (extracellular to periplasm)
   L-Homoserine [extracellular space] <=> L-Homoserine [periplasm]
   Genes: phoE [b0241] or ompF [b0929] or ompN [b1377] or ompC [b2215]

156. 3-(3-hydroxyphenyl)propionate transport via diffusion (extracellular to periplasm)
   3-(3-hydroxy-phenyl)propionate [extracellular space] <=> 3-(3-hydroxy-phenyl)propionate [periplasm]
   Genes: ompF [b0929] or ompN [b1377] or ompC [b2215] or phoE [b0241]

157. Hexanoate transport via diffusion (extracellular to periplasm)
   Hexanoate (n-C6:0) [extracellular space] <=> Hexanoate (n-C6:0) [periplasm]
   Genes: phoE [b0241] or ompF [b0929] or ompN [b1377] or ompC [b2215]

158. Hypoxanthine transport via diffusion (extracellular to periplasm)
   Hypoxanthine [extracellular space] <=> Hypoxanthine [periplasm]
   Genes: ompC [b2215] or phoE [b0241] or ompF [b0929] or ompN [b1377]

159. Proton transport via diffusion (extracellular to periplasm)
   H+ [extracellular space] <=> H+ [periplasm]
   Genes: phoE [b0241] or ompF [b0929] or ompN [b1377] or ompC [b2215]

160. L-idonate transport via diffusion (extracellular to periplasm)
   L-Idonate [extracellular space] <=> L-Idonate [periplasm]
   Genes: phoE [b0241] or ompF [b0929] or ompN [b1377] or ompC [b2215]

161. L-isoleucine transport via diffusion (extracellular to periplasm)
   L-Isoleucine [extracellular space] <=> L-Isoleucine [periplasm]
   Genes: phoE [b0241] or ompF [b0929] or ompN [b1377] or ompC [b2215]

162. IMP transport via diffusion (extracellular to periplasm)
   IMP [extracellular space] <=> IMP [periplasm]
   Genes: phoE [b0241] or ompF [b0929] or ompN [b1377] or ompC [b2215]

163. Indole transport via diffusion (extracellular to periplasm)
   Indole [extracellular space] <=> Indole [periplasm]
   Genes: phoE [b0241] or ompF [b0929] or ompN [b1377] or ompC [b2215]

164. Inositol transport via diffusion (extracellular to periplasm)
   Myo-Inositol [extracellular space] <=> Myo-Inositol [periplasm]
   Genes: phoE [b0241] or ompF [b0929] or ompN [b1377] or ompC [b2215]

165. Isethionate transport via diffusion (extracellular to periplasm)
   Isethionic acid [extracellular space] <=> Isethionic acid [periplasm]
   Genes: phoE [b0241] or ompF [b0929] or ompN [b1377] or ompC [b2215]

166. Potassium transport via diffusion (extracellular to periplasm)
   Potassium [extracellular space] <=> Potassium [periplasm]
   Genes: phoE [b0241] or ompF [b0929] or ompN [b1377] or ompC [b2215]

167. L-alanyl-D-glutamate transport via diffusion (extracellular to periplasm)
   L-alanine-D-glutamate [extracellular space] <=> L-alanine-D-glutamate [periplasm]
   Genes: ompC [b2215] or ompN [b1377] or phoE [b0241] or ompF [b0929]

168. L-alanyl-L-glutamate transport via diffusion (extracellular to periplasm)
   L-alanine-L-glutamate [extracellular space] <=> L-alanine-L-glutamate [periplasm]
   Genes: ompN [b1377] or phoE [b0241] or ompF [b0929] or ompC [b2215]

169. Lactose transport via diffusion (extracellular to periplasm)
   Lactose [extracellular space] <=> Lactose [periplasm]
   Genes: phoE [b0241] or ompF [b0929] or ompN [b1377] or ompC [b2215]

170. L-leucine transport via diffusion (extracellular to periplasm)
   L-Leucine [extracellular space] <=> L-Leucine [periplasm]
   Genes: phoE [b0241] or ompF [b0929] or ompN [b1377] or ompC [b2215]

171. Lipoate transport via diffusion (extracellular to periplasm)
   Lipoate [extracellular space] <=> Lipoate [periplasm]
   Genes: ompN [b1377] or ompC [b2215] or ompF [b0929] or phoE [b0241]

172. L-lysine transport via diffusion (extracellular to periplasm)
   L-Lysine [extracellular space] <=> L-Lysine [periplasm]
   Genes: phoE [b0241] or ompF [b0929] or ompN [b1377] or ompC [b2215]

173. L-Lyxose transport via diffusion (extracellular to periplasm)
   L-Lyxose [extracellular space] <=> L-Lyxose [periplasm]
   Genes: phoE [b0241] or ompF [b0929] or ompN [b1377] or ompC [b2215]

174. L-lactate transport via diffusion (extracellular to periplasm)
   L-Lactate [extracellular space] <=> L-Lactate [periplasm]
   Genes: ompF [b0929] or ompN [b1377] or ompC [b2215] or phoE [b0241]

175. D-Malate transport via diffusion (extracellular to periplasm)
   D-Malate [extracellular space] <=> D-Malate [periplasm]
   Genes: ompN [b1377] or ompC [b2215] or phoE [b0241] or ompF [b0929]

176. Malate transport via diffusion (extracellular to periplasm)
   L-Malate [extracellular space] <=> L-Malate [periplasm]
   Genes: phoE [b0241] or ompF [b0929] or ompN [b1377] or ompC [b2215]

177. Mannose 6-phosphate transport via diffusion (extracellular to periplasm)
   D-Mannose 6-phosphate [extracellular space] <=> D-Mannose 6-phosphate [periplasm]
   Genes: ompC [b2215] or phoE [b0241] or ompF [b0929] or ompN [b1377]

178. 2-O-alpha-mannosyl-D-glycerate transport via diffusion (extracellular to periplasm)
   2(alpha-D-Mannosyl)-D-glycerate [extracellular space] <=> 2(alpha-D-Mannosyl)-D-glycerate [periplasm]
   Genes: phoE [b0241] or ompF [b0929] or ompN [b1377] or ompC [b2215]

179. D-mannose transport via diffusion (extracellular to periplasm)
   D-Mannose [extracellular space] <=> D-Mannose [periplasm]
   Genes: phoE [b0241] or ompF [b0929] or ompN [b1377] or ompC [b2215]

180. Melibiose transport via diffusion (extracellular to periplasm)
   Melibiose [extracellular space] <=> Melibiose [periplasm]
   Genes: phoE [b0241] or ompF [b0929] or ompN [b1377] or ompC [b2215]

181. Methanol transport via diffusion (extracellular to periplasm)
   Methanol [extracellular space] <=> Methanol [periplasm]
   Genes: ompF [b0929] or ompN [b1377] or ompC [b2215] or phoE [b0241]

182. D-methionine transport via diffusion (extracellular to periplasm)
   D-Methionine [extracellular space] <=> D-Methionine [periplasm]
   Genes: phoE [b0241] or ompF [b0929] or ompN [b1377] or ompC [b2215]

183. L-methionine S-oxide diffusion (extracellular)
   L-Methionine Sulfoxide [extracellular space] <=> L-Methionine Sulfoxide [periplasm]
   Genes: phoE [b0241] or ompF [b0929] or ompN [b1377] or ompC [b2215]

184. L-methionine R-oxide diffusion (extracellular)
   L-methionine-R-sulfoxide [extracellular space] <=> L-methionine-R-sulfoxide [periplasm]
   Genes: phoE [b0241] or ompF [b0929] or ompN [b1377] or ompC [b2215]

185. L-methionine transport via diffusion (extracellular to periplasm)
   L-Methionine [extracellular space] <=> L-Methionine [periplasm]
   Genes: phoE [b0241] or ompF [b0929] or ompN [b1377] or ompC [b2215]

186. Magnesium (Mg+2) transport via diffusion (extracellular to periplasm)
   Magnesium [extracellular space] <=> Magnesium [periplasm]
   Genes: phoE [b0241] or ompF [b0929] or ompN [b1377] or ompC [b2215]

187. Minocycline transport via diffusion (extracellular to periplasm)
   Minocycline [extracellular space] <=> Minocycline [periplasm]
   Genes: ompN [b1377] or phoE [b0241] or ompF [b0929] or ompC [b2215]

188. S-methyl-L-methionine transport via diffusion (extracellular to periplasm)
   S-Methyl-L-methionine [extracellular space] <=> S-Methyl-L-methionine [periplasm]
   Genes: phoE [b0241] or ompF [b0929] or ompN [b1377] or ompC [b2215]

189. Mannitol transport via diffusion (extracellular to periplasm)
   D-Mannitol [extracellular space] <=> D-Mannitol [periplasm]
   Genes: ompN [b1377] or ompC [b2215] or phoE [b0241] or ompF [b0929]

190. Manganese (Mn+2) transport via diffusion (extracellular to periplasm)
   Manganese [extracellular space] <=> Manganese [periplasm]
   Genes: phoE [b0241] or ompF [b0929] or ompN [b1377] or ompC [b2215]

191. Molybdate transport via diffusion (extracellular to periplasm)
   Molybdate [extracellular space] <=> Molybdate [periplasm]
   Genes: phoE [b0241] or ompF [b0929] or ompN [b1377] or ompC [b2215]

192. Methanesulfonate transport via diffusion (extracellular to periplasm)
   Methanesulfonate [extracellular space] <=> Methanesulfonate [periplasm]
   Genes: phoE [b0241] or ompF [b0929] or ompN [b1377] or ompC [b2215]

193. Nitrious oxide transport via diffusion (extracellular to periplasm)
   Nitrous oxide [extracellular space] <=> Nitrous oxide [periplasm]
   Genes: phoE [b0241] or ompF [b0929] or ompN [b1377] or ompC [b2215]

194. Nicotinic acid transport via diffusion (extracellular to periplasm)
   Nicotinate [extracellular space] <=> Nicotinate [periplasm]
   Genes: phoE [b0241] or ompF [b0929] or ompN [b1377] or ompC [b2215]

195. Sodium transport via diffusion (extracellular to periplasm)
   Sodium [extracellular space] <=> Sodium [periplasm]
   Genes: phoE [b0241] or ompF [b0929] or ompN [b1377] or ompC [b2215]

196. Ammonia transport via diffusion (extracellular to periplasm)
   Ammonium [extracellular space] <=> Ammonium [periplasm]
   Genes: ompN [b1377] or ompC [b2215] or phoE [b0241] or ompF [b0929]

197. Nickel transport via diffusion (extracellular to periplasm)
   Nickel [extracellular space] <=> Nickel [periplasm]
   Genes: phoE [b0241] or ompF [b0929] or ompN [b1377] or ompC [b2215]

198. NMN transport via diffusion (extracellular to periplasm)
   NMN [extracellular space] <=> NMN [periplasm]
   Genes: phoE [b0241] or ompF [b0929] or ompN [b1377] or ompC [b2215]

199. Nitrite transport via diffusion (extracellular to periplasm)
   Nitrite [extracellular space] <=> Nitrite [periplasm]
   Genes: phoE [b0241] or ompF [b0929] or ompN [b1377] or ompC [b2215]

200. Nitrate transport via diffusion (extracellular to periplasm)
   Nitrate [extracellular space] <=> Nitrate [periplasm]
   Genes: ompN [b1377] or phoE [b0241] or ompF [b0929] or ompC [b2215]

201. Nitric oxide transport via diffusion (extracellular to periplasm)
   Nitric oxide [extracellular space] <=> Nitric oxide [periplasm]
   Genes: phoE [b0241] or ompF [b0929] or ompN [b1377] or ompC [b2215]

202. Superoxide anion transport via diffusion (extracellular to periplasm)
   Superoxide anion [extracellular space] <=> Superoxide anion [periplasm]
   Genes: ompN [b1377] or ompC [b2215] or phoE [b0241] or ompF [b0929]

203. Oxygen transport via diffusion (extracellular to periplasm)
   O2 [extracellular space] <=> O2 [periplasm]
   Genes: phoE [b0241] or ompF [b0929] or ompN [b1377] or ompC [b2215]

204. Octanoate transport via diffusion (extracellular to periplasm)
   Octanoate (n-C8:0) [extracellular space] <=> Octanoate (n-C8:0) [periplasm]
   Genes: phoE [b0241] or ompF [b0929] or ompN [b1377] or ompC [b2215]

205. Ornithine transport via diffusion (extracellular to periplasm)
   Ornithine [extracellular space] <=> Ornithine [periplasm]
   Genes: phoE [b0241] or ompF [b0929] or ompN [b1377] or ompC [b2215]

206. Orotate transport via diffusion (extracellular to periplasm)
   Orotate [extracellular space] <=> Orotate [periplasm]
   Genes: ompN [b1377] or ompF [b0929] or ompC [b2215] or phoE [b0241]

207. Phenethylacetaldehyde transport via diffusion (extracellular to periplasm)
   Phenylacetaldehyde [extracellular space] <=> Phenylacetaldehyde [periplasm]
   Genes: phoE [b0241] or ompF [b0929] or ompN [b1377] or ompC [b2215]

208. Phenethylamine transport via diffusion (extracellular to periplasm)
   Phenethylamine [extracellular space] <=> Phenethylamine [periplasm]
   Genes: phoE [b0241] or ompF [b0929] or ompN [b1377] or ompC [b2215]

209. L-phenylalanine transport via diffusion (extracellular to periplasm)
   L-Phenylalanine [extracellular space] <=> L-Phenylalanine [periplasm]
   Genes: phoE [b0241] or ompF [b0929] or ompN [b1377] or ompC [b2215]

210. Phosphate transport via diffusion (extracellular to periplasm)
   Phosphate [extracellular space] <=> Phosphate [periplasm]
   Genes: phoE [b0241] or ompF [b0929] or ompN [b1377] or ompC [b2215]

211. Pantothenate transport via diffusion (extracellular to periplasm)
   (R)-Pantothenate [extracellular space] <=> (R)-Pantothenate [periplasm]
   Genes: phoE [b0241] or ompF [b0929] or ompN [b1377] or ompC [b2215]

212. Propanal transport via diffusion (extracellular to periplasm)
   Propanal [extracellular space] <=> Propanal [periplasm]
   Genes: phoE [b0241] or ompF [b0929] or ompN [b1377] or ompC [b2215]

213. Propionate transport via diffusion
   Propionate (n-C3:0) [extracellular space] <=> Propionate (n-C3:0) [periplasm]
   Genes: phoE [b0241] or ompN [b1377] or ompF [b0929] or ompC [b2215]

214. 3-phenylpropionate transport via diffusion (extracellular to periplasm)
   Phenylpropanoate [extracellular space] <=> Phenylpropanoate [periplasm]
   Genes: phoE [b0241] or ompF [b0929] or ompN [b1377] or ompC [b2215]

215. Phosphonate transport via diffusion (extracellular to periplasm)
   Phosphonate [extracellular space] <=> Phosphonate [periplasm]
   Genes: phoE [b0241] or ompF [b0929] or ompN [b1377] or ompC [b2215]

216. L-Prolinylglycine transport via diffusion (extracellular to periplasm)
   L-Prolinylglycine [extracellular space] <=> L-Prolinylglycine [periplasm]
   Genes: phoE [b0241] or ompF [b0929] or ompN [b1377] or ompC [b2215]

217. L-proline transport via diffusion (extracellular to periplasm)
   L-Proline [extracellular space] <=> L-Proline [periplasm]
   Genes: ompN [b1377] or ompC [b2215] or phoE [b0241] or ompF [b0929]

218. Psicoselysine transporter via diffusion (extracellular)
   Psicoselysine [extracellular space] <=> Psicoselysine [periplasm]
   Genes: ompF [b0929] or ompC [b2215] or ompN [b1377] or phoE [b0241]

219. Phospho-L-serine transport via diffusion (extracellular to periplasm)
   O-Phospho-L-serine [extracellular space] <=> O-Phospho-L-serine [periplasm]
   Genes: phoE [b0241] or ompF [b0929] or ompN [b1377] or ompC [b2215]

220. Pseudouridine transport via diffusion (extracellular to periplasm)
   Pseudouridine [extracellular space] <=> Pseudouridine [periplasm]
   Genes: ompF [b0929] or ompN [b1377] or ompC [b2215] or phoE [b0241]

221. Putrescine transport via diffusion (extracellular to periplasm)
   Putrescine [extracellular space] <=> Putrescine [periplasm]
   Genes: phoE [b0241] or ompF [b0929] or ompN [b1377] or ompC [b2215]

222. Pyridoxamine transport via diffusion (extracellular)
   Pyridoxamine [extracellular space] <=> Pyridoxamine [periplasm]
   Genes: ompC [b2215] or ompF [b0929] or ompN [b1377] or phoE [b0241]

223. Pyridoxine transport via diffusion (extracellular)
   Pyridoxine [extracellular space] <=> Pyridoxine [periplasm]
   Genes: ompC [b2215] or ompF [b0929] or ompN [b1377] or phoE [b0241]

224. Pyridoxal transport via diffusion (extracellular)
   Pyridoxal [extracellular space] <=> Pyridoxal [periplasm]
   Genes: ompC [b2215] or ompF [b0929] or ompN [b1377] or phoE [b0241]

225. Pyruvate transport via diffusion (extracellular to periplasm)
   Pyruvate [extracellular space] <=> Pyruvate [periplasm]
   Genes: phoE [b0241] or ompF [b0929] or ompN [b1377] or ompC [b2215]

226. Quinate transport via diffusion (extracellular to periplasm)
   Quinate [extracellular space] <=> Quinate [periplasm]
   Genes: ompC [b2215] or ompN [b1377] or phoE [b0241] or ompF [b0929]

227. Ribose 5-phosphate transport via diffusion (extracellular to periplasm)
   Alpha-D-Ribose 5-phosphate [extracellular space] <=> Alpha-D-Ribose 5-phosphate [periplasm]
   Genes: phoE [b0241] or ompF [b0929] or ompN [b1377] or ompC [b2215]

228. Ribose transport via diffusion (extracellular to periplasm)
   D-Ribose [extracellular space] <=> D-Ribose [periplasm]
   Genes: phoE [b0241] or ompF [b0929] or ompN [b1377] or ompC [b2215]

229. L-rhamnose transport via diffusion (extracellular to periplasm)
   L-Rhamnose [extracellular space] <=> L-Rhamnose [periplasm]
   Genes: phoE [b0241] or ompC [b2215] or ompF [b0929] or ompN [b1377]

230. D-sorbitol transport via diffusion (extracellular to periplasm)
   D-Sorbitol [extracellular space] <=> D-Sorbitol [periplasm]
   Genes: phoE [b0241] or ompF [b0929] or ompN [b1377] or ompC [b2215]

231. Selenate transport via diffusion (extracellular to periplasm)
   Selenate [extracellular space] <=> Selenate [periplasm]
   Genes: ompN [b1377] or ompF [b0929] or ompC [b2215] or phoE [b0241]

232. L-serine transport via diffusion (extracellular to periplasm)
   L-Serine [extracellular space] <=> L-Serine [periplasm]
   Genes: phoE [b0241] or ompF [b0929] or ompN [b1377] or ompC [b2215]

233. Shikimate transport via diffusion (extracellular to periplasm)
   Shikimate [extracellular space] <=> Shikimate [periplasm]
   Genes: phoE [b0241] or ompF [b0929] or ompN [b1377] or ompC [b2215]

234. Selenite transport via diffusion (extracellular to periplasm)
   Selenite [extracellular space] <=> Selenite [periplasm]
   Genes: ompN [b1377] or ompF [b0929] or ompC [b2215] or phoE [b0241]

235. SO2 transport via diffusion (extracellular to periplasm)
   Sulfur dioxide [extracellular space] <=> Sulfur dioxide [periplasm]
   Genes: phoE [b0241] or ompF [b0929] or ompN [b1377] or ompC [b2215]

236. Sulfite transport via diffusion (extracellular to periplasm)
   Sulfite [extracellular space] <=> Sulfite [periplasm]
   Genes: phoE [b0241] or ompF [b0929] or ompN [b1377] or ompC [b2215]

237. Sulfate transport via diffusion (extracellular to periplasm)
   Sulfate [extracellular space] <=> Sulfate [periplasm]
   Genes: phoE [b0241] or ompF [b0929] or ompN [b1377] or ompC [b2215]

238. Spermidine transport via diffusion (extracellular to periplasm)
   Spermidine [extracellular space] <=> Spermidine [periplasm]
   Genes: ompC [b2215] or phoE [b0241] or ompF [b0929] or ompN [b1377]

239. Succinate transport via diffusion (extracellular to periplasm)
   Succinate [extracellular space] <=> Succinate [periplasm]
   Genes: phoE [b0241] or ompF [b0929] or ompN [b1377] or ompC [b2215]

240. Sucrose transport transport via diffusion (extracellular to periplasm)
   Sucrose [extracellular space] <=> Sucrose [periplasm]
   Genes: phoE [b0241] or ompF [b0929] or ompN [b1377] or ompC [b2215]

241. Sulfoaceate transport via diffusion (extracellular to periplasm)
   Sulfoacetate [extracellular space] <=> Sulfoacetate [periplasm]
   Genes: ompN [b1377] or ompC [b2215] or phoE [b0241] or ompF [b0929]

242. D-tartrate transport via diffusion (extracellular to periplasm)
   D-tartrate [extracellular space] <=> D-tartrate [periplasm]
   Genes: ompN [b1377] or ompC [b2215] or phoE [b0241] or ompF [b0929]

243. Tartrate transport via diffusion (extracellular to periplasm)
   L-tartrate [extracellular space] <=> L-tartrate [periplasm]
   Genes: phoE [b0241] or ompF [b0929] or ompN [b1377] or ompC [b2215]

244. Taurine transport via diffusion (extracellular to periplasm)
   Taurine [extracellular space] <=> Taurine [periplasm]
   Genes: phoE [b0241] or ompF [b0929] or ompN [b1377] or ompC [b2215]

245. Thiocyanate transport via diffusion (extracellular to periplasm)
   Thiocyanate [extracellular space] <=> Thiocyanate [periplasm]
   Genes: phoE [b0241] or ompF [b0929] or ompN [b1377] or ompC [b2215]

246. Thymidine transport via diffusion (extracellular to periplasm)
   Thymidine [extracellular space] <=> Thymidine [periplasm]
   Genes: phoE [b0241] or ompF [b0929] or ompN [b1377] or ompC [b2215]

247. Thiamine transport via diffusion (extracellular to periplasm)
   Thiamin [extracellular space] <=> Thiamin [periplasm]
   Genes: phoE [b0241] or ompF [b0929] or ompN [b1377] or ompC [b2215]

248. Phospho-L-threonine transport via diffusion (extracellular to periplasm)
   L-Threonine O-3-phosphate [extracellular space] <=> L-Threonine O-3-phosphate [periplasm]
   Genes: phoE [b0241] or ompF [b0929] or ompN [b1377] or ompC [b2215]

249. L-threonine transport via diffusion (extracellular to periplasm)
   L-Threonine [extracellular space] <=> L-Threonine [periplasm]
   Genes: phoE [b0241] or ompF [b0929] or ompN [b1377] or ompC [b2215]

250. Thymine transport via diffusion (extracellular to periplasm)
   Thymine [extracellular space] <=> Thymine [periplasm]
   Genes: phoE [b0241] or ompN [b1377] or ompC [b2215] or ompF [b0929]

251. Trimethylamine N-oxide transport via diffusion (extracellular to periplasm)
   Trimethylamine N-oxide [extracellular space] <=> Trimethylamine N-oxide [periplasm]
   Genes: phoE [b0241] or ompF [b0929] or ompN [b1377] or ompC [b2215]

252. Trimethylamine transport via diffusion (extracellular to periplasm)
   Trimethylamine [extracellular space] <=> Trimethylamine [periplasm]
   Genes: phoE [b0241] or ompF [b0929] or ompN [b1377] or ompC [b2215]

253. Trehalose transport via diffusion (extracellular to periplasm)
   Trehalose [extracellular space] <=> Trehalose [periplasm]
   Genes: phoE [b0241] or ompF [b0929] or ompN [b1377] or ompC [b2215]

254. L-tryptophan transport via diffusion (extracellular to periplasm)
   L-Tryptophan [extracellular space] <=> L-Tryptophan [periplasm]
   Genes: phoE [b0241] or ompF [b0929] or ompN [b1377] or ompC [b2215]

255. Thiosulfate transport via diffusion (extracellular to periplasm)
   Thiosulfate [extracellular space] <=> Thiosulfate [periplasm]
   Genes: phoE [b0241] or ompF [b0929] or ompN [b1377] or ompC [b2215]

256. Tetracycline transport via diffusion (extracellular to periplasm)
   Tetracycline [extracellular space] <=> Tetracycline [periplasm]
   Genes: ompF [b0929] or phoE [b0241] or ompN [b1377] or ompC [b2215]

257. Tungstate transport via diffusion (extracellular to periplasm)
   Tungstate [extracellular space] <=> Tungstate [periplasm]
   Genes: ompF [b0929] or ompC [b2215] or ompN [b1377] or phoE [b0241]

258. Tyramine transport via diffusion (extracellular to periplasm)
   Tyramine [extracellular space] <=> Tyramine [periplasm]
   Genes: phoE [b0241] or ompF [b0929] or ompN [b1377] or ompC [b2215]

259. Phopho-L-tyrosine transport via diffusion (extracellular to periplasm)
   Phosphotyrosine [extracellular space] <=> Phosphotyrosine [periplasm]
   Genes: phoE [b0241] or ompF [b0929] or ompN [b1377] or ompC [b2215]

260. L-tyrosine transport via diffusion (extracellular to periplasm)
   L-Tyrosine [extracellular space] <=> L-Tyrosine [periplasm]
   Genes: phoE [b0241] or ompF [b0929] or ompN [b1377] or ompC [b2215]

261. UDP-N-acetyl-D-glucosamine transport via diffusion (extracellular to periplasm)
   UDP-N-acetyl-D-glucosamine [extracellular space] <=> UDP-N-acetyl-D-glucosamine [periplasm]
   Genes: phoE [b0241] or ompF [b0929] or ompN [b1377] or ompC [b2215]

262. UDP-N-acetyl-D-galactosamine transport via diffusion (extracellular to periplasm)
   UDP-N-acetyl-D-galactosamine [extracellular space] <=> UDP-N-acetyl-D-galactosamine [periplasm]
   Genes: phoE [b0241] or ompF [b0929] or ompN [b1377] or ompC [b2215]

263. UDPgalactose transport via diffusion (extracellular to periplasm)
   UDPgalactose [extracellular space] <=> UDPgalactose [periplasm]
   Genes: ompF [b0929] or ompN [b1377] or ompC [b2215] or phoE [b0241]

264. UDP-D-glucuronate transport via diffusion (extracellular to periplasm)
   UDP-D-glucuronate [extracellular space] <=> UDP-D-glucuronate [periplasm]
   Genes: phoE [b0241] or ompF [b0929] or ompN [b1377] or ompC [b2215]

265. UDPglucose transport via diffusion (extracellular to periplasm)
   UDPglucose [extracellular space] <=> UDPglucose [periplasm]
   Genes: phoE [b0241] or ompF [b0929] or ompN [b1377] or ompC [b2215]

266. UMP transport via diffusion (extracellular to periplasm)
   UMP [extracellular space] <=> UMP [periplasm]
   Genes: ompF [b0929] or ompN [b1377] or ompC [b2215] or phoE [b0241]

267. Uric acid transport
   Urate [extracellular space] <=> Urate [periplasm]
   Genes: ompC [b2215] or phoE [b0241] or ompF [b0929] or ompN [b1377]

268. Uracil transport via diffusion (extracellular to periplasm)
   Uracil [extracellular space] <=> Uracil [periplasm]
   Genes: phoE [b0241] or ompF [b0929] or ompN [b1377] or ompC [b2215]

269. Urea transport via diffusion (extracellular to periplasm)
   Urea [extracellular space] <=> Urea [periplasm]
   Genes: phoE [b0241] or ompF [b0929] or ompN [b1377] or ompC [b2215]

270. L-valine transport via diffusion (extracellular to periplasm)
   L-Valine [extracellular space] <=> L-Valine [periplasm]
   Genes: phoE [b0241] or ompF [b0929] or ompN [b1377] or ompC [b2215]

271. Xanthine transport via diffusion (extracellular to periplasm)
   Xanthine [extracellular space] <=> Xanthine [periplasm]
   Genes: phoE [b0241] or ompF [b0929] or ompN [b1377] or ompC [b2215]

272. XMP transport via diffusion (extracellular to periplasm)
   Xanthosine 5'-phosphate [extracellular space] <=> Xanthosine 5'-phosphate [periplasm]
   Genes: phoE [b0241] or ompF [b0929] or ompN [b1377] or ompC [b2215]

273. Xanthosine transport via diffusion (extracellular to periplasm)
   Xanthosine [extracellular space] <=> Xanthosine [periplasm]
   Genes: phoE [b0241] or ompF [b0929] or ompN [b1377] or ompC [b2215]

274. L-xylulose transport via diffusion (extracellular to periplasm)
   L-Xylulose [extracellular space] <=> L-Xylulose [periplasm]
   Genes: phoE [b0241] or ompF [b0929] or ompN [b1377] or ompC [b2215]

275. D-xylose transport via diffusion (extracellular to periplasm)
   D-Xylose [extracellular space] <=> D-Xylose [periplasm]
   Genes: phoE [b0241] or ompF [b0929] or ompN [b1377] or ompC [b2215]

276. Zinc (Zn+2) transport via diffusion (extracellular to periplasm)
   Zinc [extracellular space] <=> Zinc [periplasm]
   Genes: phoE [b0241] or ompF [b0929] or ompN [b1377] or ompC [b2215]

Subsystem: Transport, Outer Membrane Porin